One subsystem of AGORA2 Enterococcus faecium UAA725, a genome-scale metabolic model of Enterococcus faecium UAA725, version 2.01: 4 reactions and 4 genes.

reaction | equation | compartment | EC | gene rule | PMID
Acetoacetyl Coenzyme A:Acetate Coa-Transferase | Acetoacetate + ATP + CoA -> Acetoacetyl-CoA + AMP + Diphosphate | cytosol | 6.2.1.16 | unknown gene and SKK_RS06205 | -
2-Oxobutanoate formate lyase | 2-Oxobutanoate + CoA -> Formate + Propanoyl-CoA | cytosol | 2.3.1.54 | SKK_RS04980 | -
Phosphate acetyltransferase | phosphate + Propanoyl-CoA -> CoA + Propanoyl phosphate | cytosol | 2.3.1.8 | SKK_RS11735 | -
Propionate kinase | ADP + Propanoyl phosphate <-> ATP + Propionate | cytosol | 2.7.2.1 | SKK_RS14255 | -

Subsystem: Propanoate metabolism